Cardiolipin Biosynthesis CL(18:3(6Z,9Z,12Z)/18:3(9Z,12Z,15Z)/18:3(9Z,12Z,15Z)/20:4(8Z,11Z,14Z,17Z)) (SMP0086428, PW087447)

Organism: Caenorhabditis elegans
Category: Metabolite Pathway / Metabolic

Summary:
Cardiolipin (CL) is an important component of the inner mitochondrial membrane where it constitutes about 20% of the total lipid composition. It is essential for the optimal function of numerous enzymes that are involved in mitochondrial energy metabolism (Wikipedia). Cardiolipin biosynthesis occurs mainly in the mitochondria, but there also exists an alternative synthesis route for CDP-diacylglycerol that takes place in the endoplasmic reticulum. This second route may supplement this pathway. All membrane-localized enzymes are coloured dark green in the image. First, dihydroxyacetone phosphate (or glycerone phosphate) from glycolysis is used by the cytosolic enzyme glycerol-3-phosphate dehydrogenase [NAD(+)] to synthesize sn-glycerol 3-phosphate. Second, the mitochondrial outer membrane enzyme glycerol-3-phosphate acyltransferase esterifies an acyl-group to the sn-1 position of sn-glycerol 3-phosphate to form 1-acyl-sn-glycerol 3-phosphate (lysophosphatidic acid or LPA). Third, the enzyme 1-acyl-sn-glycerol-3-phosphate acyltransferase converts LPA into phosphatidic acid (PA or 1,2-diacyl-sn-glycerol 3-phosphate) by esterifying an acyl-group to the sn-2 position of the glycerol backbone. PA is then transferred to the inner mitochondrial membrane to continue cardiolipin synthesis. Fourth, magnesium-dependent phosphatidate cytidylyltransferase catalyzes the conversion of PA into CDP-diacylglycerol. Fifth, CDP-diacylglycerol--glycerol-3-phosphate 3-phosphatidyltransferase synthesizes phosphatidylglycerophosphate (PGP). Sixth, phosphatidylglycerophosphatase and protein-tyrosine phosphatase dephosphorylates PGP to form phosphatidylglycerol (PG). Last, cardiolipin synthase catalyzes the synthesis of cardiolipin by transferring a phosphatidyl group from a second CDP-diacylglycerol to PG.

Steps:
1. NADH + Dihydroxyacetone phosphate + Hydrogen Ion => NAD + Glycerol 3-phosphate; catalysed by Glycerol-3-phosphate dehydrogenase [NAD(+)], cytoplasmic (gpdh-2)
2. gamma-Linolenoyl-CoA + Glycerol 3-phosphate => Coenzyme A + LPA(18:3(6Z,9Z,12Z)/0:0); catalysed by Probable glycerol-3-phosphate acyltransferase, mitochondrial (acl-6)
3. alpha-Linolenoyl-CoA + LPA(18:3(6Z,9Z,12Z)/0:0) => Coenzyme A + PA(18:3(6Z,9Z,12Z)/18:3(9Z,12Z,15Z)); catalysed by Putative 1-acyl-sn-glycerol-3-phosphate acyltransferase acl-1 (acl-1)
4. Transport: PA(18:3(6Z,9Z,12Z)/18:3(9Z,12Z,15Z)) [Mitochondrial Outer Membrane] => PA(18:3(6Z,9Z,12Z)/18:3(9Z,12Z,15Z)) [Mitochondrial Inner Membrane]
5. Cytidine triphosphate + PA(18:3(6Z,9Z,12Z)/18:3(9Z,12Z,15Z)) => CDP-DG(18:3(6Z,9Z,12Z)/18:3(9Z,12Z,15Z)) + Pyrophosphate; catalysed by Phosphatidate cytidylyltransferase (cdgs-1); EC 2.7.7.41
6. CDP-DG(18:3(6Z,9Z,12Z)/18:3(9Z,12Z,15Z)) + Glycerol 3-phosphate => Cytidine monophosphate + PGP(18:3(6Z,9Z,12Z)/18:3(9Z,12Z,15Z)); catalysed by CDP-diacylglycerol--glycerol-3-phosphate 3-phosphatidyltransferase (pgs-1); EC 2.7.8.5
7. Water + PGP(18:3(6Z,9Z,12Z)/18:3(9Z,12Z,15Z)) => PG(18:3(6Z,9Z,12Z)/18:3(9Z,12Z,15Z)) + Phosphate; catalysed by Uncharacterized protein (F13D11.3)
8. CDP-DG(18:3(9Z,12Z,15Z)/20:4(8Z,11Z,14Z,17Z)) + PG(18:3(6Z,9Z,12Z)/18:3(9Z,12Z,15Z)) => Cytidine monophosphate + CL(18:3(6Z,9Z,12Z)/18:3(9Z,12Z,15Z)/18:3(9Z,12Z,15Z)/20:4(8Z,11Z,14Z,17Z)); catalysed by Probable cardiolipin synthase (CMP-forming) (crls-1)

Linked pathways:
Glycolysis via Dihydroxyacetone phosphate

Proteins:
Probable glycerol-3-phosphate dehydrogenase 2 (gpdh-2, P34517); Probable cardiolipin synthase (CMP-forming) (crls-1, O01916); Uncharacterized protein (F13D11.3, Q19388); CDP-diacylglycerol--glycerol-3-phosphate 3-phosphatidyltransferase (pgs-1, Q9BL79); Phosphatidate cytidylyltransferase (cdgs-1, P53439); Putative 1-acyl-sn-glycerol-3-phosphate acyltransferase acl-1 (acl-1, Q93841); Probable glycerol-3-phosphate acyltransferase, mitochondrial (acl-6, Q22949)

Metabolites:
CDP-DG(18:3(6Z,9Z,12Z)/18:3(9Z,12Z,15Z)); CDP-DG(18:3(9Z,12Z,15Z)/20:4(8Z,11Z,14Z,17Z)); CL(18:3(6Z,9Z,12Z)/18:3(9Z,12Z,15Z)/18:3(9Z,12Z,15Z)/20:4(8Z,11Z,14Z,17Z)); Coenzyme A; Cytidine monophosphate; Cytidine triphosphate; Dihydroxyacetone phosphate; Glycerol 3-phosphate; Hydrogen Ion; LPA(18:3(6Z,9Z,12Z)/0:0); NAD; NADH; PA(18:3(6Z,9Z,12Z)/18:3(9Z,12Z,15Z)); PG(18:3(6Z,9Z,12Z)/18:3(9Z,12Z,15Z)); PGP(18:3(6Z,9Z,12Z)/18:3(9Z,12Z,15Z)); Phosphate; Pyrophosphate; Water; alpha-Linolenoyl-CoA; gamma-Linolenoyl-CoA

References:
PMID 22409430, PMID 28978773, PMID 26121959, PMID 7906398, PMID 9851916, PMID 24449268